Phenylalanine metabolism in Acinetobacter baumannii strain 470.1867
Subsystem of iCN718 strain model 470.1867, a genome-scale metabolic model of Acinetobacter baumannii strain 470.1867. It holds 11 reactions and 27 genes.

1. Phenylalanine transaminase, EC 2.6.1.1, 2.6.1.5, 2.6.1.57
   2-Oxoglutarate + L-Phenylalanine ⇌ L-Glutamate + Phenylpyruvate  (cytosol)
   Genes: ABAYE0951 or ABAYE3130 or ABAYE3795

2. Phenylpyruvate:oxygen oxidoreductase (hydroxylating,decarboxylating), EC 1.13.11.27
   O2 + Phenylpyruvate → 2-Hydroxyphenylacetate + CO2  (cytosol)
   Genes: ABAYE0064

3. FLAVO3
   2-Hydroxyphenylacetate ⇌ 3-4-Dihydroxyphenylacetate  (cytosol)
   Genes: ABAYE0129 or ABAYE0435 or ABAYE2606 or ABAYE2614

4. N-Benzoylglycine amidohydrolase, EC 3.5.1.32
   N-Benzoylglycine + H2O ⇌ Benzoate + Glycine  (cytosol)
   Genes: ABAYE3086

5. GCN5
   CoA + Phenylacetylglycine ⇌ Glycine + Phenylacetyl-CoA  (cytosol)
   Genes: ABAYE0497 or ABAYE0625 or ABAYE1513 or ABAYE1675 or ABAYE1715 or ABAYE2153 or ABAYE2367 or ABAYE2457 or ABAYE2483 or ABAYE3572 or ABAYE3588 or ABAYE3697

6. Phenylacetate-CoA ligase, EC 6.2.1.30
   ATP C10H12N5O13P3 + CoA + Phenylacetic acid ⇌ AMP C10H12N5O7P + Phenylacetyl-CoA + Diphosphate  (cytosol)
   Genes: ABAYE2366

7. AOP
   L-Phenylalanine ⇌ 2 Phenylacetamide C8H9NO  (cytosol)
   Genes: ABAYE0619

8. Amidase, EC 3.5.1.11, 3.5.1.4
   H2O + 2 Phenylacetamide C8H9NO ⇌ Ammonium + Phenylacetic acid  (cytosol)
   Genes: ABAYE1700 or ABAYE2422

9. Aldehyde dehydrogenase (phenylacetaldehyde, NAD), EC 1.2.1.39, 1.2.1.5
   H2O + NAD+ + Phenylacetaldehyde ⇌ 2 H+ + NADH + Phenylacetic acid  (cytosol)
   Genes: ABAYE1712

10. CAOPTT
   O2 + Phenethylamine ⇌ Hydrogen peroxide + Ammonium + Phenylacetaldehyde  (cytosol)
   Genes: tynA [ABAYE1710]

11. D Amino acid dehydrogenase  phe D
   FAD + H2O + D-phenylalanine → FADH2 + Ammonium + Phenylpyruvate  (cytosol)